Path2Models BMID000000141048: Aminoacyl-tRNA biosynthesis
Organism: Yersinia pestis (strain Z176003)
25 reactions and 26 genes.
The model assigns no subsystems; reactions are grouped by the KEGG pathway of their KEGG reaction, so a group may be only a fragment of its pathway. Arrows are two-way because the pipeline did not curate directions.

1. selenophosphate:L-seryl-tRNASec selenium transferase (MNXR55909_i), EC 2.9.1.1
   H(+) + phosphate + L-selenocysteinyl-tRNA(Sec) ⇌ selenophosphate + L-seryl-tRNA(Sec)  (intracellular)
   Genes: YPZ3_3476
   KEGG R08219

2. L-serine:tRNASec ligase (AMP-forming) (MNXR60695_i), EC 6.1.1.11
   H(+) + ATP + L-serine + tRNA(Sec) ⇌ diphosphate(3-) + AMP + L-seryl-tRNA(Sec)  (intracellular)
   Genes: YPZ3_1259
   KEGG R08218

3. L-glutamate:tRNA(Glu) ligase (AMP-forming) (MNXR48752_i), EC 6.1.1.17, 6.1.1.24
   ATP + L-glutamate + tRNA(Glu) ⇌ diphosphate(3-) + AMP + L-glutamyl-tRNA(Glu)  (intracellular)
   Genes: YPZ3_2629
   KEGG R05578

4. Glu-tRNA(Gln):L-glutamine amido-ligase(ADP-forming) (MNXR59559_i), EC 6.3.5.7
   H2O + ATP + L-glutamine zwitterion + L-glutamyl-tRNA(Glu) ⇌ 2 H(+) + ADP + L-glutamate + Gln-tRNA(Gln) + phosphate  (intracellular)
   Genes: YPZ3_2865
   KEGG R03905

5. L-Glutamine:tRNA(Gln) ligase (AMP-forming) (MNXR35885_i), EC 6.1.1.18
   H(+) + diphosphate(3-) + AMP + Gln-tRNA(Gln) ⇌ ATP + L-glutamine zwitterion + tRNA(Gln)  (intracellular)
   Genes: YPZ3_2323
   KEGG R03652

6. Asp-tRNA(Asn):L-glutamine amido-ligase (ADP-forming) (MNXR36000_i), EC 6.3.5.6
   H2O + ATP + L-glutamine zwitterion + L-aspartyl-tRNA(Asn) ⇌ 2 H(+) + ADP + L-glutamate + Asn-tRNA(Asn) + phosphate  (intracellular)
   Genes: YPZ3_2865
   KEGG R04212

7. L-Asparagine:tRNA(Asn) ligase (AMP-forming) (MNXR48605_i), EC 6.1.1.22
   H(+) + diphosphate(3-) + AMP + Asn-tRNA(Asn) ⇌ L-asparagine zwitterion + ATP + tRNA(Asn)  (intracellular)
   Genes: YPZ3_1289
   KEGG R03648

8. L-Isoleucine:tRNA(Ile) ligase (AMP-forming) (MNXR48610_i), EC 6.1.1.5
   H(+) + diphosphate(3-) + AMP + L-isoleucyl-tRNA(Ile) ⇌ L-isoleucine zwitterion + ATP + tRNA(Ile)  (intracellular)
   Genes: YPZ3_0461
   KEGG R03656

9. L-Histidine:tRNA(His) ligase (AMP-forming) (MNXR48609_i), EC 6.1.1.21
   H(+) + diphosphate(3-) + AMP + L-histidyl-tRNA(His) ⇌ L-histidine zwitterion + ATP + tRNA(His)  (intracellular)
   Genes: YPZ3_2450
   KEGG R03655

10. L-Phenylalanine:tRNA(Ala) ligase (AMP-forming) (MNXR48614_i), EC 6.1.1.20
   H(+) + diphosphate(3-) + AMP + L-phenylalanyl-tRNA(Phe) ⇌ ATP + tRNA(Phe) + L-phenylalanine  (intracellular)
   Genes: YPZ3_1459 or YPZ3_1460
   KEGG R03660

11. L-Arginine:tRNA(Arg) ligase (AMP-forming) (MNXR48603_i), EC 6.1.1.19
   2 H(+) + diphosphate(3-) + AMP + Arg-tRNA(Arg) ⇌ ATP + L-argininium(1+) + tRNA(Arg)  (intracellular)
   Genes: YPZ3_1778
   KEGG R03646

12. L-Cysteine:tRNA(Cys) ligase (AMP-forming) (MNXR55176_i), EC 6.1.1.16
   H(+) + ATP + L-cysteine zwitterion + tRNA(Cys) ⇌ diphosphate(3-) + AMP + L-cysteinyl-tRNA(Cys)  (intracellular)
   Genes: YPZ3_2707
   KEGG R03650

13. glycine:tRNA(Gly) ligase (AMP-forming) (MNXR48608_i), EC 6.1.1.14
   H(+) + diphosphate(3-) + AMP + glycyl-tRNA(Gly) ⇌ glycine + ATP + tRNA(Gly)  (intracellular)
   Genes: YPZ3_3492 or YPZ3_3493
   KEGG R03654

14. L-Aspartate:tRNA(Asp) ligase (AMP-forming) (MNXR55086_i), EC 6.1.1.12, 6.1.1.23
   ATP + L-aspartate(1-) + tRNA(Asp) ⇌ diphosphate(3-) + AMP + L-aspartyl-tRNA(Asn)  (intracellular)
   Genes: YPZ3_1771
   KEGG R05577

15. L-Serine:tRNA(Ser) ligase (AMP-forming) (MNXR48615_i), EC 6.1.1.11
   H(+) + diphosphate(3-) + AMP + L-seryl-tRNA(Ser) ⇌ ATP + L-serine + tRNA(Ser)  (intracellular)
   Genes: YPZ3_1259
   KEGG R03662

16. L-Methionine:tRNAMet ligase (AMP-forming) (MNXR48613_i), EC 6.1.1.10
   H(+) + diphosphate(3-) + AMP + Met-tRNA(Met) ⇌ ATP + L-methionine zwitterion + tRNA(Met)  (intracellular)
   Genes: YPZ3_1387
   KEGG R03659

17. L-Valine:tRNAVal ligase (AMP-forming) (MNXR50045_i), EC 6.1.1.9
   H(+) + diphosphate(3-) + AMP + L-valyl-tRNA(Val) ⇌ L-valine zwitterion + ATP + tRNA(Val)  (intracellular)
   Genes: YPZ3_3038
   KEGG R03665

18. L-Alanine:tRNA(Ala) ligase (AMP-forming) (MNXR39686_i), EC 6.1.1.7
   H(+) + diphosphate(3-) + AMP + Ala-tRNA(Ala) ⇌ ATP + L-alanine zwitterion + tRNA(Ala)  (intracellular)
   Genes: YPZ3_2908
   KEGG R03038

19. L-Lysine:tRNALys ligase (AMP-forming) (MNXR55679_i), EC 6.1.1.6
   H(+) + ATP + L-lysinium(1+) + MNXM95609 ⇌ diphosphate(3-) + AMP + L-lysyl-tRNA(Lys)  (intracellular)
   Genes: YPZ3_0361 or YPZ3_0835
   KEGG R03658

20. L-Leucine:tRNA(Leu) ligase (AMP-forming) (MNXR48611_i), EC 6.1.1.4
   H(+) + diphosphate(3-) + AMP + Leu-tRNA(Leu) ⇌ L-leucine zwitterion + ATP + tRNA(Leu)  (intracellular)
   Genes: YPZ3_2304
   KEGG R03657

21. L-Threonine:tRNA(Thr) ligase (AMP-forming) (MNXR48616_i), EC 6.1.1.3
   H(+) + diphosphate(3-) + AMP + L-threonyl-tRNA(Thr) ⇌ L-threonine zwitterion + ATP + tRNA(Thr)  (intracellular)
   Genes: YPZ3_1456
   KEGG R03663

22. L-Tryptophan -tRNA(Trp) ligase (AMP-forming) (MNXR48617_i), EC 6.1.1.2
   H(+) + diphosphate(3-) + AMP + L-tryptophyl-tRNA(Trp) ⇌ ATP + tRNA(Trp) + L-tryptophan zwitterion  (intracellular)
   Genes: YPZ3_0136
   KEGG R03664

23. L-Tyrosine:tRNA(Tyr) ligase (AMP-forming) (MNXR39679_i), EC 6.1.1.1
   H(+) + diphosphate(3-) + AMP + L-tyrosyl-tRNA(Tyr) ⇌ ATP + L-tyrosine zwitterion + tRNA(Tyr)  (intracellular)
   Genes: YPZ3_1514
   KEGG R02918

24. L-proline:tRNA(Pro) ligase (AMP-forming) (MNXR39691_i), EC 6.1.1.15
   H(+) + diphosphate(3-) + AMP + L-prolyl-tRNA(Pro) ⇌ L-proline + ATP + tRNA(Pro)  (intracellular)
   Genes: YPZ3_0974
   KEGG R03661

25. 10-Formyltetrahydrofolate:L-methionyl-tRNA N-formyltransferase (MNXR55425_i), EC 2.1.2.9
   (6S)-5,6,7,8-tetrahydrofolate + N-formylmethionyl-tRNA(fMet) ⇌ 10-formyltetrahydrofolate(2-) + Met-tRNA(Met)  (intracellular)
   Genes: YPZ3_0205
   KEGG R03940

Genes: YPZ3_3476, YPZ3_0205, YPZ3_2629, YPZ3_0461, YPZ3_1289, YPZ3_2450, YPZ3_1459, YPZ3_1460, YPZ3_1778, YPZ3_2323, YPZ3_2707, YPZ3_3492, YPZ3_3493, YPZ3_1771, YPZ3_1259, YPZ3_1387, YPZ3_3038, YPZ3_2908, YPZ3_0361, YPZ3_0835, YPZ3_2304, YPZ3_1456, YPZ3_0136, YPZ3_1514, YPZ3_0974, YPZ3_2865